One subsystem of Model Exported from COBRA Toolbox (hongzhonglu/yeast_GEM_multi_omics_analysis), a genome-scale metabolic model of Saccharomyces cerevisiae S288C: 48 reactions and 18 genes.

reaction | equation | compartment | EC | gene rule | PMID
reduced glutathione via ABC system | ATP + glutathione + H2O => ADP + glutathione + H+ + phosphate | cytoplasm | - | YCF1 | -
glutathione transport | glutathione (s_0750) <=> glutathione (s_0753) | cytoplasm | - | YCF1 or BPT1 | -
taurcholate via ABC system | ATP + H2O + taurocholic acid => ADP + H+ + phosphate + taurocholic acid | cytoplasm | - | YBT1 | -
glycogen vacuolar 'transport' via autophagy | glycogen (s_0773) => glycogen (s_0774) | cytoplasm | - | - | -
L-aspartate transport | H+ (s_0802) + L-aspartate (s_0977) => H+ (s_0794) + L-aspartate (s_0973) | cytoplasm | - | AVT6 | -
L-glutamate transport | H+ (s_0802) + L-glutamate (s_0996) => H+ (s_0794) + L-glutamate (s_0991) | cytoplasm | - | AVT6 | -
putrescine transport | H+ (s_0802) + putrescine (s_1389) <=> H+ (s_0794) + putrescine (s_1391) | cytoplasm | - | TPO1 or TPO4 | -
spermidine transport | H+ (s_0802) + spermidine (s_1439) <=> H+ (s_0794) + spermidine (s_1441) | cytoplasm | - | TPO1 or TPO4 | -
spermine transport | H+ (s_0802) + spermine (s_1442) <=> H+ (s_0794) + spermine (s_1444) | cytoplasm | - | TPO2 or TPO1 or TPO4 or TPO3 | -
H+ diffusion | H+ (s_0794) <=> H+ (s_0802) | cytoplasm | - | - | -
phosphate transport | phosphate (s_1322) <=> phosphate (s_1329) | cytoplasm | - | PHO91 | -
trehalose vacuolar transport | trehalose (s_1520) <=> trehalose (s_1522) | cytoplasm | - | - | -
water diffusion | H2O (s_0803) <=> H2O (s_0810) | cytoplasm | - | - | -
L-alanyl-L-glutamate transport in via proton symport | H+ (s_0794) + Ala-Glu (s_4038) <=> H+ (s_0802) + Ala-Glu (s_4039) | cytoplasm | - | - | -
Ala-Thr transport via proton symport | H+ (s_0794) + Ala-Thr (s_4041) <=> H+ (s_0802) + Ala-Thr (s_4042) | cytoplasm | - | - | -
Gly-Met transport via proton symport | H+ (s_0794) + Gly-Met (s_4086) <=> H+ (s_0802) + Gly-Met (s_4087) | cytoplasm | - | - | -
Gly-Gln transport via proton symport | H+ (s_0794) + Gly-Gln (s_4057) <=> H+ (s_0802) + Gly-Gln (s_4058) | cytoplasm | - | - | -
Ala-Gln transport via proton symport | H+ (s_0794) + Ala-Gln (s_4035) <=> H+ (s_0802) + Ala-Gln (s_4036) | cytoplasm | - | - | -
Ala-His transport via proton symport | H+ (s_0794) + Ala-His (s_4051) <=> H+ (s_0802) + Ala-His (s_4052) | cytoplasm | - | - | -
ala-L-asp-L transport via proton symport | H+ (s_0794) + Ala-Asp (s_4120) <=> H+ (s_0802) + Ala-Asp (s_4121) | cytoplasm | - | - | -
Gly-Glu transport via proton symport (cytosol to vacuole) | H+ (s_0794) + Gly-Glu (s_4060) <=> H+ (s_0802) + Gly-Glu (s_4061) | cytoplasm | - | - | -
L-methionine transport, vacuoluar | L-methionine (s_1029) <=> L-methionine (s_3758) | cytoplasm | - | - | -
L-threonine transport, vacuoluar | L-threonine (s_1045) <=> L-threonine (s_4043) | cytoplasm | - | - | -
Met-Ala transport via proton symport (cytosol to vacuole) | H+ (s_0794) + Met-Ala (s_4144) <=> H+ (s_0802) + Met-Ala (s_3757) | cytoplasm | - | - | -
Ala-Leu transport via proton symport (cytosol to vacuole) | H+ (s_0794) + Ala-Leu (s_4169) <=> H+ (s_0802) + Ala-Leu (s_3840) | cytoplasm | - | - | -
L-alanylglycine transport via proton antiport | H+ (s_0794) + Ala-Gly (s_4171) <=> H+ (s_0802) + Ala-Gly (s_3838) | cytoplasm | - | - | -
Gly-Asn transport via proton symport | H+ (s_0794) + Gly-Asn (s_4054) <=> H+ (s_0802) + Gly-Asn (s_4055) | cytoplasm | - | - | -
L-alanine transport in via proton symport | H+ (s_0794) + L-alanine (s_0955) <=> H+ (s_0802) + L-alanine (s_3759) | cytoplasm | - | - | -
Glycine transport (vacuole) | H+ (s_0794) + L-glycine (s_1003) <=> H+ (s_0802) + L-glycine (s_3839) | cytoplasm | - | - | -
ATP transport | ATP (s_0434) + ADP (s_3883) <=> ADP (s_0394) + ATP (s_3881) | cytoplasm | - | - | -
D-mannose 6-phosphate transport | D-mannose 6-phosphate (s_0574) <=> D-mannose 6-phosphate (s_3898) | cytoplasm | - | - | -
polyphosphate transport, v-c | H+ (s_0802) + polyphosphate (s_4290) <=> H+ (s_0794) + polyphosphate (s_4018) | cytoplasm | - | - | -
L-arganine transport | H+ (s_0802) + L-arginine (s_0965) => H+ (s_0794) + L-arginine (s_0968) | cytoplasm | - | YPQ1 or VBA2 | -
Probable vacuolar amino acid transporter YPQ3 (PQ-loop repeat-containing protein 3) (Protein RTC2) (Restriction of telomere capping protein 2) | L-arginine (s_0968) <=> L-arginine (s_0965) | cytoplasm | - | RTC2 or YPQ2 | -
L-asparagine transport | H+ (s_0802) + L-asparagine (s_0969) => H+ (s_0794) + L-asparagine (s_0972) | cytoplasm | - | AVT1 | -
L-aspartate transport | H+ (s_0802) + L-asparagine (s_0972) => H+ (s_0794) + L-asparagine (s_0969) | cytoplasm | - | AVT3 or AVT4 | -
L-glutamine transport | H+ (s_0802) + L-glutamine (s_0999) => H+ (s_0794) + L-glutamine (s_1002) | cytoplasm | - | AVT1 | -
L-glutamine transport | H+ (s_0802) + L-glutamine (s_1002) => H+ (s_0794) + L-glutamine (s_0999) | cytoplasm | - | AVT3 or AVT4 | -
L-histidine transport, vacuolar | H+ (s_0802) + L-histidine (s_1006) => H+ (s_0794) + L-histidine (s_1009) | cytoplasm | - | YPQ1 or VBA2 or VBA3 or VBA1 | -
Probable vacuolar amino acid transporter YPQ3 (PQ-loop repeat-containing protein 3) (Protein RTC2) (Restriction of telomere capping protein 2) | L-histidine (s_1009) <=> L-histidine (s_1006) | cytoplasm | - | RTC2 or YPQ2 | -
L-isoleucine transport | H+ (s_0802) + L-isoleucine (s_1016) => H+ (s_0794) + L-isoleucine (s_1019) | cytoplasm | - | AVT1 | -
L-isoleucine transport | H+ (s_0802) + L-isoleucine (s_1019) => H+ (s_0794) + L-isoleucine (s_1016) | cytoplasm | - | AVT3 or AVT4 | -
L-leucine transport, vacuoluar | H+ (s_0802) + L-leucine (s_1021) => H+ (s_0794) + L-leucine (s_1024) | cytoplasm | - | AVT1 | -
L-leucine transport, vacuoluar | H+ (s_0802) + L-leucine (s_1024) => H+ (s_0794) + L-leucine (s_1021) | cytoplasm | - | AVT3 or AVT4 | -
L-lysine transport | H+ (s_0802) + L-lysine (s_1025) => H+ (s_0794) + L-lysine (s_1028) | cytoplasm | - | YPQ1 or VBA2 or VBA3 or VBA1 | -
Probable vacuolar amino acid transporter YPQ3 (PQ-loop repeat-containing protein 3) (Protein RTC2) (Restriction of telomere capping protein 2) | L-lysine (s_1028) <=> L-lysine (s_1025) | cytoplasm | - | RTC2 or YPQ2 | -
L-tyrosine transport | H+ (s_0802) + L-tyrosine (s_1051) => H+ (s_0794) + L-tyrosine (s_1055) | cytoplasm | - | VBA2 or AVT1 | -
L-tyrosine transport | H+ (s_0802) + L-tyrosine (s_1055) => H+ (s_0794) + L-tyrosine (s_1051) | cytoplasm | - | AVT3 or AVT4 | -

Subsystem: Transport [c, v]